A KEGG organism pathway
Organism: Aerococcus mictus (Prokaryotes > Bacteria > Bacilli > Aerococcus)
Derived from the reference map by orthology, which does not show that the pathway is active here.
Only part of this genome's gene assignments is listed here.

Reaction sequence 1 (genes listed for only part of it):
1) IMP => Xanthosine 5'-phosphate. IMP + NAD+ + H2O <=> Xanthosine 5'-phosphate + NADH + H+ (R01130, EC 1.1.1.205). Catalysed by IMP dehydrogenase: guaB (DBT49_0003295).
2) Xanthosine 5'-phosphate => GMP. ATP + Xanthosine 5'-phosphate + Ammonia <=> AMP + Diphosphate + GMP (R01230, EC 6.3.5.2). Catalysed by GMP synthase (glutamine-hydrolysing): guaA (DBT49_0006485). Alternatively: ATP + Xanthosine 5'-phosphate + L-Glutamine + H2O <=> AMP + Diphosphate + GMP + L-Glutamate (R01231, EC 6.3.5.2). Catalysed by GMP synthase (glutamine-hydrolysing): guaA.
3) GMP <=> GDP. ATP + GMP <=> ADP + GDP (R00332, EC 2.7.4.8). Catalysed by guanylate kinase: gmk (DBT49_0002705).
4) GDP <=> GTP. Reaction R00330.

Reaction sequence 2 (genes listed for only part of it):
1) ADP => dADP. dADP + Thioredoxin disulfide + H2O <=> Thioredoxin + ADP (R02017, EC 1.17.4.1). Catalysed by ribonucleoside-diphosphate reductase alpha chain: nrdE (DBT49_0006720), DBT49_0008250; ribonucleoside-diphosphate reductase beta chain: nrdF (DBT49_0006730).
2) dADP <=> dATP. Reaction R01137.
3) New starting compound: GDP => dGDP. dGDP + Thioredoxin disulfide + H2O <=> GDP + Thioredoxin (R02019, EC 1.17.4.1). Catalysed by ribonucleoside-diphosphate reductase alpha chain: nrdE, DBT49_0008250; ribonucleoside-diphosphate reductase beta chain: nrdF.
4) dGDP <=> dGTP. Reaction R01857.
5) New starting compound: CDP => dCDP. dCDP + Thioredoxin disulfide + H2O <=> Thioredoxin + CDP (R02024, EC 1.17.4.1). Catalysed by ribonucleoside-diphosphate reductase alpha chain: nrdE, DBT49_0008250; ribonucleoside-diphosphate reductase beta chain: nrdF.
6) dCDP <=> dCTP. Reaction R02326.
7) New starting compound: UDP <=> dUDP. dUDP + Thioredoxin disulfide + H2O <=> Thioredoxin + UDP (R02018, EC 1.17.4.1). Catalysed by ribonucleoside-diphosphate reductase alpha chain: nrdE, DBT49_0008250; ribonucleoside-diphosphate reductase beta chain: nrdF.
8) dUDP <=> dUTP. Reaction R02331.

Reaction sequence 3 (genes listed for only part of it):
1) UDP <=> dUDP. Reaction R02018 (nrdE, DBT49_0008250, nrdF), as in step 7 of reaction sequence 2.
2) dUDP <=> dUTP. Reaction R02331.
3) dUTP => dUMP. dUTP + H2O <=> dUMP + Diphosphate (R02100, EC 3.6.1.23). Catalysed by dUTP diphosphatase: DBT49_0000385, dut (DBT49_0001815).
4) dUMP => dTMP. dUMP + 5,10-Methylenetetrahydrofolate <=> Dihydrofolate + dTMP (R02101, EC 2.1.1.45). Catalysed by thymidylate synthase: DBT49_0005050.
5) dTMP => dTDP. ATP + dTMP <=> ADP + dTDP (R02094, EC 2.7.4.9). Catalysed by dTMP kinase: tmk (DBT49_0008135).
6) dTDP <=> dTTP. Reaction R02093.

Reaction sequence 4 (genes listed for only part of it):
1) IMP => N6-(1,2-Dicarboxyethyl)-AMP. GTP + IMP + L-Aspartate <=> GDP + Orthophosphate + N6-(1,2-Dicarboxyethyl)-AMP (R01135, EC 6.3.4.4). Catalysed by adenylosuccinate synthase: DBT49_0001150.
2) N6-(1,2-Dicarboxyethyl)-AMP => AMP. N6-(1,2-Dicarboxyethyl)-AMP <=> Fumarate + AMP (R01083, EC 4.3.2.2). Catalysed by adenylosuccinate lyase: purB (DBT49_0001155), purB (DBT49_0005805).
3) AMP <=> ADP. ATP + AMP <=> 2 ADP (R00127, EC 2.7.4.3). Catalysed by adenylate kinase: DBT49_0007665.
4) ADP <=> ATP. Reaction R00331.

Reaction sequence 5 (genes listed for only part of it):
1) GMP => Guanosine. Reaction R01227.
2) Guanosine <=> Guanine. Guanosine + Orthophosphate <=> Guanine + alpha-D-Ribose 1-phosphate (R02147, EC 2.4.2.1). Catalysed by purine-nucleoside/S-methyl-5'-thioadenosine phosphorylase / adenosine deaminase: pgeF (DBT49_0000370).
3) Guanine => Xanthine. Guanine + H2O <=> Xanthine + Ammonia (R01676, EC 3.5.4.3). Catalysed by guanine deaminase: guaD (DBT49_0009390).
4) Xanthine => Urate. Reaction R02103 or R02107.

Further reactions:
  Adenosine => Inosine. Adenosine + H2O <=> Inosine + Ammonia (R01560, EC 3.5.4.4). Catalysed by purine-nucleoside/S-methyl-5'-thioadenosine phosphorylase / adenosine deaminase: pgeF.
  Inosine <=> Hypoxanthine. Inosine + Orthophosphate <=> Hypoxanthine + alpha-D-Ribose 1-phosphate (R01863, EC 2.4.2.1). Catalysed by purine-nucleoside/S-methyl-5'-thioadenosine phosphorylase / adenosine deaminase: pgeF.
  UMP <=> UDP. ATP + UMP <=> ADP + UDP (R00158, EC 2.7.4.22). Catalysed by uridylate kinase: pyrH (DBT49_0004890).
  Adenine <=> AMP. AMP + Diphosphate <=> Adenine + 5-Phospho-alpha-D-ribose 1-diphosphate (R00190, EC 2.4.2.7). Catalysed by adenine phosphoribosyltransferase: DBT49_0005385.
  Hypoxanthine => IMP. IMP + Diphosphate <=> Hypoxanthine + 5-Phospho-alpha-D-ribose 1-diphosphate (R01132, EC 2.4.2.8). Catalysed by hypoxanthine phosphoribosyltransferase: hpt (DBT49_0004815), hpt (DBT49_0007840).
  GMP => IMP. IMP + Ammonia + NADP+ <=> GMP + NADPH + H+ (R01134, EC 1.7.1.7). Catalysed by GMP reductase: DBT49_0002315.
  Guanine => GMP. GMP + Diphosphate <=> Guanine + 5-Phospho-alpha-D-ribose 1-diphosphate (R01229, EC 2.4.2.22, 2.4.2.8). Catalysed by hypoxanthine phosphoribosyltransferase: hpt; xanthine phosphoribosyltransferase: DBT49_0007120.
  dGMP <=> dGDP. ATP + dGMP <=> ADP + dGDP (R02090, EC 2.7.4.8). Catalysed by guanylate kinase: gmk.
  Cytosine => Uracil. Cytosine + H2O <=> Uracil + Ammonia (R00974, EC 3.5.4.1). Catalysed by cytosine/creatinine deaminase: DBT49_0007460.
  Uracil => UMP. UMP + Diphosphate <=> Uracil + 5-Phospho-alpha-D-ribose 1-diphosphate (R00966, EC 2.4.2.9). Catalysed by uracil phosphoribosyltransferase: upp (DBT49_0004420); pyrimidine operon attenuation protein / uracil phosphoribosyltransferase: pyrR (DBT49_0002490).
  CMP <=> CDP. ATP + CMP <=> ADP + CDP (R00512, EC 2.7.4.25). Catalysed by CMP/dCMP kinase: cmk (DBT49_0004005).
  dCMP => dUMP. dCMP + H2O <=> dUMP + Ammonia (R01663, EC 3.5.4.12). Catalysed by dCMP deaminase: DBT49_0005360.
  dUMP => dUDP. ATP + dUMP <=> ADP + dUDP (R02098, EC 2.7.4.9). Catalysed by dTMP kinase: tmk.
  Deoxyuridine => dUMP. ATP + Deoxyuridine <=> ADP + dUMP (R02099, EC 2.7.1.21). Catalysed by thymidine kinase: DBT49_0004395.
  dCMP <=> dCDP. ATP + dCMP <=> ADP + dCDP (R01665, EC 2.7.4.25). Catalysed by CMP/dCMP kinase: cmk.
  Thymidine => dTMP. ATP + Thymidine <=> ADP + dTMP (R01567, EC 2.7.1.21). Catalysed by thymidine kinase: DBT49_0004395.
  Adenosine <=> Adenine. Adenosine + Orthophosphate <=> Adenine + alpha-D-Ribose 1-phosphate (R01561, EC 2.4.2.1). Catalysed by purine-nucleoside/S-methyl-5'-thioadenosine phosphorylase / adenosine deaminase: pgeF.
  Xanthine => Xanthosine 5'-phosphate. Xanthosine 5'-phosphate + Diphosphate <=> Xanthine + 5-Phospho-alpha-D-ribose 1-diphosphate (R02142, EC 2.4.2.22, 2.4.2.8). Catalysed by hypoxanthine phosphoribosyltransferase: hpt; xanthine phosphoribosyltransferase: DBT49_0007120.
  XTP => Xanthosine 5'-phosphate. XTP + H2O <=> Xanthosine 5'-phosphate + Diphosphate (R02720, EC 3.6.1.66). Catalysed by XTP/dITP diphosphohydrolase: DBT49_0006355.
  dITP => 2'-Deoxyinosine 5'-phosphate. dITP + H2O <=> 2'-Deoxyinosine 5'-phosphate + Diphosphate (R03531, EC 3.6.1.66). Catalysed by XTP/dITP diphosphohydrolase: DBT49_0006355.
  dAMP <=> dADP. ATP + dAMP <=> ADP + dADP (R01547, EC 2.7.4.3). Catalysed by adenylate kinase: DBT49_0007665.

The pathway described above: Nucleotide metabolism - Aerococcus mictus
KEGG pathway amit01232
Class: Pathway map
